# Carbon fixation in photosynthetic organisms - Alteromonas mediterranea U4
KEGG pathway amal00710
Organism: Alteromonas mediterranea U4 (Prokaryotes > Bacteria > other Gammaproteobacteria > Alteromonas)
The steps and any description are KEGG's general ones. This genome's genes are matched to them by orthology.
Class: Metabolism > Energy metabolism

CAM (Crassulacean acid metabolism), dark (module M00168, complete in this genome)
Step 1: Phosphoenolpyruvate + CO2 => Oxaloacetate. Orthophosphate + Oxaloacetate <=> H2O + Phosphoenolpyruvate + CO2 (R00345, EC 4.1.1.31). Catalysed by phosphoenolpyruvate carboxylase: I607_16425.
Step 2: Oxaloacetate => (S)-Malate. (S)-Malate + NAD+ <=> Oxaloacetate + NADH + H+ (R00342, EC 1.1.1.37). Catalysed by malate dehydrogenase: I607_16440.

Reductive pentose phosphate cycle (Calvin cycle) (module M00165, partly present)
Step 1: CO2 + D-Ribulose 1,5-bisphosphate => 3-Phospho-D-glycerate. Reaction R00024. No gene is listed for this step.
Step 2: 3-Phospho-D-glycerate => 3-Phospho-D-glyceroyl phosphate. ATP + 3-Phospho-D-glycerate <=> ADP + 3-Phospho-D-glyceroyl phosphate (R01512, EC 2.7.2.3). Catalysed by phosphoglycerate kinase: pgk (I607_03975).
Step 3: 3-Phospho-D-glyceroyl phosphate => D-Glyceraldehyde 3-phosphate. D-Glyceraldehyde 3-phosphate + Orthophosphate + NAD+ <=> 3-Phospho-D-glyceroyl phosphate + NADH + H+ (R01061, EC 1.2.1.12). Catalysed by glyceraldehyde 3-phosphate dehydrogenase (phosphorylating): I607_11425, I607_11460.
Step 4: D-Glyceraldehyde 3-phosphate <=> Glycerone phosphate (R01015, EC 5.3.1.1). Catalysed by triosephosphate isomerase (TIM): I607_08720.
Step 5: D-Glyceraldehyde 3-phosphate + Glycerone phosphate => D-Fructose 1,6-bisphosphate. D-Fructose 1,6-bisphosphate <=> Glycerone phosphate + D-Glyceraldehyde 3-phosphate (R01068, EC 4.1.2.13). Catalysed by fructose-bisphosphate aldolase, class I: I607_03980.
Step 6: D-Fructose 1,6-bisphosphate => D-Fructose 6-phosphate. D-Fructose 1,6-bisphosphate + H2O <=> D-Fructose 6-phosphate + Orthophosphate (R00762, EC 3.1.3.11). Catalysed by fructose-1,6-bisphosphatase I: I607_01010.
Step 7: D-Fructose 6-phosphate + D-Glyceraldehyde 3-phosphate <=> D-Erythrose 4-phosphate + D-Xylulose 5-phosphate (R01067, EC 2.2.1.1). Catalysed by transketolase: I607_03965.
Step 8: D-Erythrose 4-phosphate + Glycerone phosphate => Sedoheptulose 1,7-bisphosphate. Sedoheptulose 1,7-bisphosphate <=> Glycerone phosphate + D-Erythrose 4-phosphate (R01829, EC 4.1.2.13). Catalysed by fructose-bisphosphate aldolase, class I: I607_03980.
Step 9: From the product of step 7: D-Erythrose 4-phosphate + D-Fructose 6-phosphate => Sedoheptulose 7-phosphate + D-Glyceraldehyde 3-phosphate. Sedoheptulose 7-phosphate + D-Glyceraldehyde 3-phosphate <=> D-Erythrose 4-phosphate + D-Fructose 6-phosphate (R08575, EC 2.2.1.2). Catalysed by transaldolase: I607_14690.
Step 10: From the product of step 8: Sedoheptulose 1,7-bisphosphate => Sedoheptulose 7-phosphate. Reaction R01845. No gene is listed for this step.
Step 11: Sedoheptulose 7-phosphate + D-Glyceraldehyde 3-phosphate <=> D-Ribose 5-phosphate + D-Xylulose 5-phosphate (R01641, EC 2.2.1.1). Catalysed by transketolase: I607_03965.
Step 12: D-Ribose 5-phosphate <=> D-Ribulose 5-phosphate (R01056, EC 5.3.1.6). Catalysed by ribose 5-phosphate isomerase A: I607_14225.
Step 13: From the product of step 11: D-Xylulose 5-phosphate => D-Ribulose 5-phosphate. D-Ribulose 5-phosphate <=> D-Xylulose 5-phosphate (R01529, EC 5.1.3.1). Catalysed by ribulose-phosphate 3-epimerase: I607_02240.
Step 14: D-Ribulose 5-phosphate => D-Ribulose 1,5-bisphosphate. ATP + D-Ribulose 5-phosphate <=> ADP + D-Ribulose 1,5-bisphosphate (R01523, EC 2.7.1.19). Catalysed by phosphoribulokinase: I607_18440.

Further reactions
- Oxaloacetate => Phosphoenolpyruvate. ATP + Oxaloacetate <=> ADP + Phosphoenolpyruvate + CO2 (R00341, EC 4.1.1.49). Catalysed by phosphoenolpyruvate carboxykinase (ATP): I607_18475.
- (S)-Malate <=> Pyruvate + CO2. (S)-Malate + NADP+ <=> Pyruvate + CO2 + NADPH + H+ (R00216, EC 1.1.1.40). Catalysed by malate dehydrogenase (oxaloacetate-decarboxylating)(NADP+): I607_17220.

Modules complete in this genome
- CAM (Crassulacean acid metabolism), dark (M00168)
